Taurine and hypotaurine metabolism in Aeromonas schubertii
Subsystem of 652.6 (emmamglass/ProbioticsAndWomensHealth), a genome-scale metabolic model of Aeromonas schubertii. It holds 5 reactions and 6 genes.
The model file names no subsystems; reactions are grouped by the subsystem or pathway that their identifiers have in BiGG, VMH, KEGG or MetaCyc, so a group may be only a fragment of its pathway.
The model names genes by KEGG entries, such as asr:WL1483_992. These are probably homologs, not this organism's own genes.

reaction | equation | compartment | EC | gene rule | PMID
rxn01784_c: 3-Sulfino-L-alanine carboxy-lyase | 3-Sulfinoalanine + H+ -> Hypotaurine + CO2 | cytosol | 4.1.1.15, 4.1.1.29 | asr:WL1483_992 | -
rxn01231_c: 3-Sulfo-L-Alanine Carboxy-Lyase (Taurine-Forming) | L-Cysteate + H+ -> Taurine + CO2 | cytosol | 4.1.1.-, 4.1.1.15, 4.1.1.29 | asr:WL1483_992 | -
rxn06025_c: (5-L-Glutamyl)-Peptide:Taurine 5-Glutamyltransferase | (5-L-Glutamyl)-peptide + Taurine <-> 5-Glutamyl-taurine + Peptide | cytosol | 2.3.2.2 | asr:WL1483_2629 | -
rxn34299_c: Acetate Kinase (Ec:2.7.2.1) | ATP + Acetate <-> Acetylphosphate + ADP | cytosol | 2.7.2.1, 2.7.2.15 | asr:WL1483_2377 or asr:WL1483_3938 or achr:C2U31_11105 | -
rxn34298_c: Acetyl-Coa:Phosphate Acetyltransferase | Phosphate + Acetyl-CoA <-> CoA + Acetylphosphate | cytosol | 2.3.1.8 | asr:WL1483_287 | -